One subsystem of 29385.324 (emmamglass/PATHGENN), a genome-scale metabolic model of Staphylococcus saprophyticus: 6 reactions and 12 genes.
The model file names no subsystems; reactions are grouped by the subsystem or pathway that their identifiers have in BiGG, VMH, KEGG or MetaCyc, so a group may be only a fragment of its pathway.
The model names genes by KEGG entries, such as rha:RHA1_ro09085. These are probably homologs, not this organism's own genes.

- (+)-Limonene + NADPH + O2 + H+ → Limonene oxide + H2O + NADP in the cytosol. limonene,NADPH:oxygen oxidoreductase (EC 1.14.13.107), encoded by rha:RHA1_ro09085 or mid:MIP_03607 or sphb:EP837_02941 or sco:SCP1.240c or paut:Pdca_37180.
- Limonene + NADH + O2 + H+ → (4S)-Limonene-1,2-epoxide + H2O + NAD in the cytosol. (S)-limonene,NADH:oxygen oxidoreductase (EC 1.14.13.107), encoded by rha:RHA1_ro09085 or mid:MIP_03607 or sphb:EP837_02941 or sco:SCP1.240c or paut:Pdca_37180.
- NADH + O2 + H+ + (+)-Limonene → H2O + NAD + Limonene oxide in the cytosol. Limonene 1,2-Monooxygenase (EC 1.14.13.107), encoded by rha:RHA1_ro09085 or mid:MIP_03607 or sphb:EP837_02941 or sco:SCP1.240c or paut:Pdca_37180.
- NADPH + O2 + H+ + Limonene → H2O + NADP + (4S)-Limonene-1,2-epoxide in the cytosol. (S)-limonene,NADPH:oxygen oxidoreductase (EC 1.14.13.107), encoded by rha:RHA1_ro09085 or mid:MIP_03607 or sphb:EP837_02941 or sco:SCP1.240c or paut:Pdca_37180.
- Perillaldehyde + H2O + NAD ⇌ Perillic acid + NADH + 2 H+ in the cytosol. Aldehyde:NAD+ oxidoreductase (EC 1.2.1.3), encoded by ssp:SSP0762 or ssp:SSP0871 or snl:BJD96_13970 or sld:T261_0279.
- (4S,7R)-4-Isopropenyl-7-methyl-2-oxo-oxepanone + H2O → (3S)-6-Hydroxy-3-isopropenyl-heptanoate + H+ in the cytosol. 4-isopropenyl-7-methyloxepan-2-one lactonohydrolase (EC 3.1.1.83), encoded by cbw:RR42_s1723 or lmoi:VV02_08280 or seq:SZO_15360.

Genes: rha:RHA1_ro09085, mid:MIP_03607, sphb:EP837_02941, sco:SCP1.240c, paut:Pdca_37180, ssp:SSP0762, ssp:SSP0871, snl:BJD96_13970, sld:T261_0279, cbw:RR42_s1723, lmoi:VV02_08280, seq:SZO_15360

Subsystem: Limonene and pinene degradation